One subsystem of Gut microbiome atlas model msp_1125, a genome-scale metabolic model of Eggerthella sp. CAG:368 (metagenomic species pangenome msp_1125): 5 reactions.
The model file names no subsystems; reactions are grouped by the subsystem or pathway that their identifiers have in BiGG, VMH, KEGG or MetaCyc, so a group may be only a fragment of its pathway.

1. gamma-Amino-gamma-cyanobutanoate aminohydrolase, EC 3.5.5.1
   NH3 + L-Glutamate => 2 H2O + H+ + 4-Amino-4-cyanobutanoic acid  (cytosol)

2. amygdalin beta-glucosidase, EC 3.2.1.117
   H2O + (R)-Amygdalin => D-Glucose + (R)-Prunasin  (cytosol)

3. (R)-Prunasin beta-D-glucohydrolase, EC 3.2.1.118
   H2O + (R)-Prunasin => D-Glucose + Mandelonitrile  (cytosol)

4. alpha-Aminopropiononitrile aminohydrolase, EC 3.5.5.1
   NH3 + Alanine => 2 H2O + H+ + alpha-Aminopropiononitrile  (cytosol)

5. nitrilase, EC 3.5.5.1
   NH3 + L-Alanine => 2 H2O + H+ + alpha-Aminopropiononitrile  (cytosol)

Subsystem: Cyanoamino acid metabolism